Pyrimidine synthesis in Corynebacterium durum F0235
Subsystem of AGORA 1.03 Corynebacterium durum F0235, a genome-scale metabolic model of Corynebacterium durum F0235. It holds 10 reactions and 13 genes.

- 2 ATP + L-glutamine + Water + Bicarbonate → 2 ADP + Carbamoyl phosphate + L-glutamate(1-) + 2 proton + hydrogenphosphate in the cytosol. Carbamoyl-Phosphate Synthase (Glutamine-Hydrolysing) (EC 6.3.5.5), encoded by 1035195.3.peg.1127 or 1035195.3.peg.1128.
- L-aspartate(1-) + Carbamoyl phosphate → N-Carbamoyl-L-aspartate + proton + hydrogenphosphate in the cytosol. aspartate carbamoyltransferase (EC 2.1.3.2), encoded by 1035195.3.peg.1130.
- (S)-dihydroorotate + Water ⇌ N-Carbamoyl-L-aspartate + proton in the cytosol. Dihydroorotase (EC 3.5.2.3), encoded by 1035195.3.peg.1129.
- ATP + L-glutamine + Water + UTP → ADP + CTP + L-glutamate(1-) + 2 proton + hydrogenphosphate in the cytosol. CTP Synthase (Glutamine) (EC 6.3.4.2), no gene assigned.
- (S)-dihydroorotate + Ubiquinone-8 → Orotate + Ubiquinol-8 in the cytosol. dihydoorotic acid dehydrogenase (quinone8), encoded by g.29106.CDS.1181.
- Orotate + 5-Phospho-alpha-D-ribose 1-diphosphate → Orotidine 5-phosphate + Diphosphate in the cytosol. Orotidine-5-phosphate pyrophosphate phosphoribosyltransferase, encoded by 1035195.3.peg.2240.
- proton + Orotidine 5-phosphate → carbon dioxide + UMP in the cytosol. Orotidine-5-Phosphate Decarboxylase (EC 4.1.1.23), encoded by 1035195.3.peg.1126.
- (S)-dihydroorotate + Menaquinone 8 → Menaquinol 8 + Orotate in the cytosol. dihydroorotic acid (menaquinone-8), encoded by g.29106.CDS.1181.
- (S)-dihydroorotate + Fumarate → Orotate + Succinate in the cytosol. Fumarate dependent DHORD (EC 1.3.98.1), encoded by 1035195.3.peg.1013.
- alpha-D-Ribose 5-phosphate + uracil ⇌ Water + Pseudouridine 5-phosphate in the cytosol. yUMP synthetase, encoded by (g.29106.CDS.2549 and g.29106.CDS.1291) or (unknown gene and g.29106.CDS.999 and unknown genes and g.29106.CDS.2307 and g.29106.CDS.957).